One subsystem of Path2Models BMID000000142527, a genome-scale metabolic model of Helicobacter pylori Shi169: 13 reactions and 11 genes.
The model assigns no subsystems; reactions are grouped by the KEGG pathway of their KEGG reaction, so a group may be only a fragment of its pathway. Arrows are two-way because the pipeline did not curate directions.

1. ATP:L-aspartate 4-phosphotransferase, EC 2.7.2.4
   ATP + L-aspartate(1-) <-> 4-phosphonato-L-aspartic acid(2-) + ADP  (intracellular)
   Genes: HPSH169_06105

2. L-Aspartate-4-semialdehyde:NADP+ oxidoreductase (phosphorylating), EC 1.2.1.11
   H(+) + 4-phosphonato-L-aspartic acid(2-) + NADPH <-> L-aspartate 4-semialdehyde + NADP(+) + phosphate  (intracellular)
   Genes: HPSH169_05910

3. L-Homoserine:NAD+ oxidoreductase, EC 1.1.1.3
   H(+) + NADH(2-) + L-aspartate 4-semialdehyde <-> L-homoserine zwitterion + NAD(+)  (intracellular)
   Genes: HPSH169_04210

4. L-homoserine:NADP+ oxidoreductase, EC 1.1.1.3
   H(+) + L-aspartate 4-semialdehyde + NADPH <-> L-homoserine zwitterion + NADP(+)  (intracellular)
   Genes: HPSH169_04210

5. 2,3,4,5-Tetrahydrodipicolinate:NADP+ oxidoreductase, EC 1.3.1.26
   H(+) + NADPH + (S)-2,3-dihydrodipicolinate <-> (S)-2,3,4,5-tetrahydrodipicolinate(2-) + NADP(+)  (intracellular)
   Genes: HPSH169_02615

6. 2,3,4,5-Tetrahydrodipicolinate:NAD+ oxidoreductase, EC 1.3.1.26
   H(+) + NADH(2-) + (S)-2,3-dihydrodipicolinate <-> (S)-2,3,4,5-tetrahydrodipicolinate(2-) + NAD(+)  (intracellular)
   Genes: HPSH169_02615

7. Succinyl-CoA:2,3,4,5-tetrahydropyridine-2,6-dicarboxylate N-succinyltransferase, EC 2.3.1.117
   H2O + (S)-2,3,4,5-tetrahydrodipicolinate(2-) + succinyl-CoA(5-) <-> CoA + L-2-succinylamino-6-oxoheptanedioate(3-)  (intracellular)
   Genes: HPSH169_03225

8. L-aspartate-4-semialdehyde hydro-lyase [adding pyruvate and cyclizing; (2S,4S)-4-hydroxy-2,3,4,5-tetrahydrodipicolinate-forming], EC 4.3.3.-, 4.3.3.7
   pyruvate + L-aspartate 4-semialdehyde <-> H(+) + H2O + (4S)-4-hydroxy-2,3,4,5-tetrahydro-(2S)-dipicolinate  (intracellular)
   Genes: HPSH169_02360

9. UDP-N-acetylmuramoyl-L-alanyl-D-glutamyl-meso-2,6-diaminoheptanedioate:D-alanyl-D-alanine ligase(ADP-forming), EC 6.3.2.10, 6.3.2.15
   H(+) + UDP-N-acetylmuramoyl-L-alanyl-D-glutamyl-6-carboxy-L-lysyl-D-alanyl-D-alanine + ADP + phosphate <-> UDP-N-acetylmuramoyl-L-alanyl-D-gamma-glutamyl-meso-2,6-diaminoheptanedioate(4-) + ATP + D-alanyl-D-alanine  (intracellular)
   Genes: HPSH169_03795

10. UDP-N-acetylmuramoyl-L-alanyl-D-glutamate:(L)-meso-2,6-diaminoheptanedioate gamma-ligase (ADP-forming), EC 6.3.2.13
   H(+) + UDP-N-acetylmuramoyl-L-alanyl-D-gamma-glutamyl-meso-2,6-diaminoheptanedioate(4-) + ADP + phosphate <-> ATP + meso-2,6-diaminopimelic acid dizwitterion + UDP-N-acetylmuramoyl-L-alanyl-D-glutamate(4-)  (intracellular)
   Genes: HPSH169_07360

11. LL-2,6-Diaminoheptanedioate 2-epimerase, EC 5.1.1.7
   (2S,6S)-2,6-diaminopimelic acid dizwitterion <-> meso-2,6-diaminopimelic acid dizwitterion  (intracellular)
   Genes: HPSH169_02915

12. meso-2,6-diaminoheptanedioate carboxy-lyase (L-lysine-forming), EC 4.1.1.20
   H(+) + meso-2,6-diaminopimelic acid dizwitterion <-> CO(2) + L-lysinium(1+)  (intracellular)
   Genes: HPSH169_01635

13. N-Succinyl-LL-2,6-diaminoheptanedioate amidohydrolase, EC 3.5.1.18
   succinate(2-) + (2S,6S)-2,6-diaminopimelic acid dizwitterion <-> N-(3-carboxylatopropionyl)-LL-2,6-diaminopimelate(2-) + H2O  (intracellular)
   Genes: HPSH169_01225

Subsystem: Lysine biosynthesis